One subsystem of AGORA 1.03 Lactobacillus antri DSM 16041, a genome-scale metabolic model of Lactobacillus antri DSM 16041: 14 reactions and 8 genes.

- (R)-2,3-Dihydroxy-3-methylpentanoate + NADP+ ⇌ (R)-3-Hydroxy-3-methyl-2-oxopentanoate + H+ + NADPH in the cytosol. (R)-2,3-Dihydroxy-3-methylpentanoate:NADP+ oxidoreductase, encoded by 525309.3.peg.719.
- (S)-2-Aceto-2-hydroxybutanoate ⇌ (R)-3-Hydroxy-3-methyl-2-oxopentanoate in the cytosol. (S)-2-Aceto-2-hydroxybutanoate isomerase, encoded by 525309.3.peg.719.
- (R)-2,3-Dihydroxy-3-methylbutanoate → 3-methyl-2-oxobutanoate + H2O in the cytosol. dihydroxy-acid dehydratase (2,3-dihydroxy-3-methylbutanoate) (EC 4.2.1.9), encoded by 525309.3.peg.56.
- (R)-2,3-Dihydroxy-3-methylpentanoate → 3-methyl-2-oxopentanoate + H2O in the cytosol. Dihydroxy-acid dehydratase (2,3-dihydroxy-3-methylpentanoate) (EC 4.2.1.9), encoded by 525309.3.peg.56.
- 3-hydroxy-2-methylpropanoate + NAD+ → 2-methyl-3-oxopropanoate + H+ + NADH in the cytosol. 3 hydroxyisobutyrate dehydrogenase, encoded by 525309.3.peg.344.
- (R)-2,3-Dihydroxy-3-methylbutanoate + NADP+ ⇌ (S)-2-Acetolactate + H+ + NADPH in the cytosol. ketol-acid reductoisomerase (2,3-dihydroxy-3-methylbutanoate) (EC 1.1.1.383, 1.1.1.86), encoded by 525309.3.peg.719.
- (S)-2-Acetolactate + Thiamine diphosphate ⇌ Hydroxy ethyl Thiamin diphosphate + pyruvate in the cytosol. 2-Acetolactate pyruvate-lyase (carboxylating) (EC 2.2.1.6), encoded by 525309.3.peg.1117 or 525309.3.peg.718.
- 2-Oxobutanoate + Hydroxy ethyl Thiamin diphosphate ⇌ (S)-2-Aceto-2-hydroxybutanoate + Thiamine diphosphate in the cytosol. (S)-2-Aceto-2-hydroxybutanoate pyruvate-lyase (carboxylating), encoded by 525309.3.peg.718.
- H+ + pyruvate + Thiamine diphosphate → CO2 + Hydroxy ethyl Thiamin diphosphate in the cytosol. pyruvatethiamin diphosphate acetaldehydetransferase, encoded by 525309.3.peg.1117 or (525309.3.peg.464 and 525309.3.peg.465) or 525309.3.peg.718.
- S-Acetyldihydrolipoamide + Thiamine diphosphate → Hydroxy ethyl Thiamin diphosphate + lipoamide in the cytosol. Lipoamide synthase, encoded by 525309.3.peg.464 and 525309.3.peg.465.
- (S)-2-Acetolactate ⇌ 2-Oxo-3-hydroxyisovalerate in the cytosol. (S)-2-Acetolactate isomerase, encoded by 525309.3.peg.719.
- (R)-2,3-Dihydroxy-3-methylbutanoate + NADP+ ⇌ 2-Oxo-3-hydroxyisovalerate + H+ + NADPH in the cytosol. ketol-acid reductoisomerase (2,3-dihydroxy-3-methylbutanoate), encoded by 525309.3.peg.719.
- 2-methylacetoacetyl-CoA(4-) + CoA → Acetyl-CoA + Propanoyl-CoA in the cytosol. 2-Methylacetyl-CoA thiolase (EC 2.3.1.16, 2.3.1.9), encoded by 525309.3.peg.1175.
- 3-Carboxy-4-methyl-2-oxopentanoate + H+ → 4-methyl-2-oxopentanoate + CO2 in the cytosol. 2-Oxo-4-methyl-3-carboxypentanoate decarboxylation (EC 1.1.1.85), no gene assigned.

Subsystem: Valine, leucine, and isoleucine metabolism